Purine synthesis in Enterobacter cloacae subsp cloacae GS1
Subsystem of AGORA2 Enterobacter cloacae subsp cloacae GS1, a genome-scale metabolic model of Enterobacter cloacae subsp cloacae GS1, version 2.01. It holds 13 reactions and 14 genes.

reaction | equation | compartment | EC | gene rule | PMID
ADSL1r: adenylsuccinate lyase | N6-(1,2-Dicarboxyethyl)-AMP <-> AMP + Fumarate | cytosol | 4.3.2.2 | PGS1_05555 or PGS1_05550 | -
ADSL2r: adenylosuccinate lyase | (S)-2-[5-Amino-1-(5-phospho-D-ribosyl)imidazole-4-carboxamido]succinate <-> 5-Amino-1-(5-Phospho-D-ribosyl)imidazole-4-carboxamide + Fumarate | cytosol | 4.3.2.2 | PGS1_05550 or PGS1_05555 | -
AICART: Phosphoribosylaminoimidazolecarboxamide Formyltransferase | 10-Formyltetrahydrofolate + 5-Amino-1-(5-Phospho-D-ribosyl)imidazole-4-carboxamide <-> 5-Formamido-1-(5-phospho-D-ribosyl)imidazole-4-carboxamide + 5,6,7,8-Tetrahydrofolate | cytosol | 2.1.2.3 | 1177927.3.3943_12.peg | -
IMPC: IMP Cyclohydrolase | H2O + IMP <-> 5-Formamido-1-(5-phospho-D-ribosyl)imidazole-4-carboxamide | cytosol | 2.1.2.3, 3.5.4.10 | 1177927.3.3943_12.peg | -
GLUPRT: Glutamine Phosphoribosyldiphosphate Amidotransferase | L-glutamine + H2O + 5-Phospho-alpha-D-ribose 1-diphosphate -> L-glutamate + Diphosphate + 5-Phospho-beta-D-ribosylamine | cytosol | 2.4.2.14 | 1177927.3.3363.peg | -
PRAGS: phosphoribosylglycinamide synthetase | ATP + Glycine + 5-Phospho-beta-D-ribosylamine -> ADP + N1-(5-Phospho-D-ribosyl)glycinamide + H+ + phosphate | cytosol | 6.3.4.13 | 1177927.3.3944.peg | -
GARFTi: phosphoribosylglycinamide formyltransferase, irreversible | 10-Formyltetrahydrofolate + N1-(5-Phospho-D-ribosyl)glycinamide -> N2-Formyl-N1-(5-phospho-D-ribosyl)glycinamide + H+ + 5,6,7,8-Tetrahydrofolate | cytosol | 2.1.2.2 | 1177927.3.2310_4.peg or 1177927.3.2805_3.peg | -
PRFGS: Phosphoribosylformylglycinamidine Synthase | ATP + N2-Formyl-N1-(5-phospho-D-ribosyl)glycinamide + L-glutamine + H2O -> ADP + 2-(Formamido)-N1-(5-phospho-D-ribosyl)acetamidine + L-glutamate + H+ + phosphate | cytosol | 6.3.5.3 | 1177927.3.2870_5_6.peg or 1177927.3.2870_5_6.peg | -
PRAIS: phosphoribosylaminoimidazole synthase | ATP + 2-(Formamido)-N1-(5-phospho-D-ribosyl)acetamidine -> ADP + 5-amino-1-(5-phospho-D-ribosyl)imidazole + 2 H+ + phosphate | cytosol | 6.3.3.1 | 1177927.3.2804_8.peg | -
AIRC4: Phosphoribosylaminoimidazole carboxylase | 5-amino-1-(5-phospho-D-ribosyl)imidazole + ATP + Bicarbonate -> 5-amino-1-(5-phospho-D-ribosyl)imidazole-4-carboxylate + ADP + H+ + phosphate | cytosol | 4.1.1.21 | 1177927.3.1800_22.peg or 1177927.3.1801_9.peg | -
PRASCSi: phosphoribosylaminoimidazolesuccinocarboxamide synthase | 5-amino-1-(5-phospho-D-ribosyl)imidazole-4-carboxylate + L-aspartate + ATP -> (S)-2-[5-Amino-1-(5-phospho-D-ribosyl)imidazole-4-carboxamido]succinate + ADP + H+ + phosphate | cytosol | 6.3.2.6 | 1177927.3.2787_10.peg | -
GART: GAR transformylase-T | ATP + Formate + N1-(5-Phospho-D-ribosyl)glycinamide -> ADP + N2-Formyl-N1-(5-phospho-D-ribosyl)glycinamide + H+ + phosphate | cytosol | 2.1.2.- | PGS1_11731 | -
INSK: Insosine Kinase | ATP + Inosine -> ADP + H+ + IMP | cytosol | 2.7.1.73 | PGS1_09285 | -